A KEGG organism pathway
Organism: Pseudoalteromonas translucida TAC125 (Prokaryotes > Bacteria > other Gammaproteobacteria > Pseudoalteromonas)
Projected from a reference pathway through KEGG orthologs, so not all of it need apply to this organism.

## Genes
- rpsA (PSHAa1425): 30S ribosomal subunit protein S1; site specific RNA helicase; component of the degradosome [K02945]
- rpsB (PSHAa2036): 30S ribosomal subunit protein S2 [K02967]
- rpsC (PSHAa0150): 30S ribosomal subunit protein S3 [K02982]
- rpsD (PSHAa2807): 30S ribosomal subunit protein S4 [K02986]
- rpsE (PSHAa2813): 30S ribosomal subunit protein S5 [K02988]
- rpsF (PSHAa2443): 30S ribosomal subunit protein S6 [K02990]
- rpsG (PSHAa0225): 30S ribosomal subunit protein S7 [K02992]
- rpsH (PSHAa2816): 30S ribosomal subunit protein S8 [K02994]
- rpsI (PSHAa2531): 30S ribosomal subunit protein S9 [K02996]
- rpsJ (PSHAa0143): 30S ribosomal subunit protein S10 (NusE protein) [K02946]
- rpsK (PSHAa2808): 30S ribosomal subunit protein S11 [K02948]
- rpsL (PSHAa0224): 30S ribosomal protein S12 [K02950]
- rpsM (PSHAa2809): 30S ribosomal subunit protein S13 [K02952]
- rpsN (PSHAa2817): 30S ribosomal subunit protein S14 [K02954]
- rpsO (PSHAa1000): 30S ribosomal subunit protein S15 [K02956]
- rpsP (PSHAa0944): 30S ribosomal subunit protein S16 [K02959]
- rpsQ (PSHAa0153): 30S ribosomal subunit protein S17 [K02961]
- rpsR (PSHAa2440): 30S ribosomal subunit protein S18 [K02963]
- rpsS (PSHAa0148): 30S ribosomal protein S19 [K02965]
- rpsT (PSHAa0914): 30S ribosomal subunit protein S20 [K02968]
- rpsU (PSHAa0352): 30S ribosomal subunit protein S21 [K02970]
- rplA (PSHAa0219): 50S ribosomal subunit protein L1 [K02863]
- rplB (PSHAa0147): 50S ribosomal protein L2 [K02886]
- rplC (PSHAa0144): 50S ribosomal subunit protein L3 [K02906]
- rplD (PSHAa0145): 50S ribosomal subunit protein L4 [K02926]
- rplE (PSHAa2818): 50S ribosomal subunit protein L5 [K02931]
- rplF (PSHAa2815): 50S ribosomal subunit protein L6 [K02933]
- rplL (PSHAa0221): 50S ribosomal subunit protein L7/L12 [K02935]
- rplI (PSHAa2439): 50S ribosomal subunit protein L9 [K02939]
- rplJ (PSHAa0220): 50S ribosomal protein L10 [K02864]
- rplK (PSHAa0218): 50S ribosomal subunit protein L11 [K02867]
- rplM (PSHAa2532): 50S ribosomal subunit protein L13 [K02871]
- rplN (PSHAa2820): 50S ribosomal subunit protein L14 [K02874]
- rplO (PSHAa2811): 50S ribosomal subunit protein L15 [K02876]
- rplP (PSHAa0151): 50S ribosomal subunit protein L16 [K02878]
- rplQ (PSHAa2805): 50S ribosomal protein L17 [K02879]
- rplR (PSHAa2814): 50S ribosomal subunit protein L18 [K02881]
- rplS (PSHAa0947): 50S ribosomal subunit protein L19 [K02884]
- rplT (PSHAa1399): 50S ribosomal subunit protein L20, also posttranslational autoregulator [K02887]
- rplU (PSHAa2656): 50S ribosomal subunit protein L21 [K02888]
- rplV (PSHAa0149): 50S ribosomal subunit protein L22 [K02890]
- rplW (PSHAa0146): 50S ribosomal subunit protein L23 [K02892]
- rplX (PSHAa2819): 50S ribosomal subunit protein L24 [K02895]
- rplY (PSHAa1053): 50S ribosomal protein L25 [K02897]
- rpmA (PSHAa2655): 50S ribosomal subunit protein L27 [K02899]
- rpmB (PSHAa2642): 50S ribosomal subunit protein L28 [K02902]
- rpmC (PSHAa0152): 50S ribosomal subunit protein L29 [K02904]
- rpmD (PSHAa2812): 50S ribosomal subunit protein L30 [K02907]
- rpmE (PSHAa2726): 50S ribosomal subunit protein L31 [K02909]
- rpmF (PSHAa1811): 50S ribosomal subunit protein L32 [K02911]
- rpmG (PSHAa2641): 50S ribosomal subunit protein L33 [K02913]
- rpmH (PSHAa3026): 50S ribosomal subunit protein L34 [K02914]
- rpmI (PSHAa1398): 50S ribosomal subunit protein A [K02916]
- rpmJ (PSHAb0382): 50S ribosomal protein L36 (Ribosomal protein B) [K02919]
- PSHAa_rRNA16s6: 16s [K01977]
- PSHAa_rRNA16s7: 16s [K01977]
- PSHAa_rRNA16s1: 16s [K01977]
- PSHAa_rRNA16s3: 16s [K01977]
- PSHAa_rRNA16s4: 16s [K01977]
- PSHAa_rRNA16s5: 16s [K01977]
- PSHAa_rRNA16s9: 16s [K01977]
- PSHAa_rRNA16s8: 16s [K01977]
- PSHAa_rRNA16s2: 16s [K01977]
- PSHAa_rRNA23s9: 23s [K01980]
- PSHAa_rRNA23s8: 23s [K01980]
- PSHAa_rRNA23s5: 23s [K01980]
- PSHAa_rRNA23s3: 23s [K01980]
- PSHAa_rRNA23s4: 23s [K01980]
- PSHAa_rRNA23s2: 23s [K01980]
- PSHAa_rRNA23s6: 23s [K01980]
- PSHAa_rRNA23s1: 23s [K01980]
- PSHAa_rRNA23s7: 23s [K01980]
- PSHAa_rRNA5s5: 5s [K01985]
- PSHAa_rRNA5s3: 5s [K01985]
- PSHAa_rRNA5s9: 5s [K01985]
- PSHAa_rRNA5s10: 5s [K01985]
- PSHAa_rRNA5s7: 5s [K01985]
- PSHAa_rRNA5s2: 5s [K01985]
- PSHAa_rRNA5s4: 5s [K01985]
- PSHAa_rRNA5s8: 5s [K01985]
- PSHAa_rRNA5s1: 5s [K01985]
- PSHAa_rRNA5s6: 5s [K01985]

This pathway is Ribosome - Pseudoalteromonas translucida TAC125.
KEGG pathway pha03010
Class: Genetic Information Processing > Translation
